Pathway: Novobiocin biosynthesis - Lactiplantibacillus plantarum 16
KEGG pathway lpz00401
Organism: Lactiplantibacillus plantarum 16 (Prokaryotes > Bacteria > Bacilli > Lactiplantibacillus)
Projected from a reference pathway through KEGG orthologs, so not all of it need apply to this organism.
Class: Metabolism > Biosynthesis of other secondary metabolites

[Reactions]
L-Tyrosine <=> 3-(4-Hydroxyphenyl)pyruvate. L-Tyrosine + 2-Oxoglutarate <=> 3-(4-Hydroxyphenyl)pyruvate + L-Glutamate (R00734, EC 2.6.1.9). Catalysed by histidinol-phosphate aminotransferase: Lp16_2024.
Prephenate => 3-(4-Hydroxyphenyl)pyruvate. Prephenate + NAD+ <=> 3-(4-Hydroxyphenyl)pyruvate + CO2 + NADH + H+ (R01728, EC 1.3.1.12). Catalysed by prephenate dehydrogenase: Lp16_1579.
